Pathway: Biosynthesis of nucleotide sugars - Pseudomonas anuradhapurensis
KEGG pathway panh01250
Organism: Pseudomonas anuradhapurensis (Prokaryotes > Bacteria > other Gammaproteobacteria > Pseudomonas)
The steps and any description are KEGG's general ones. This genome's genes are matched to them by orthology.
Class: Pathway map

UDP-MurNAc biosynthesis, Fru-6P => UDP-MurNAc (module M00995, complete in this genome)
Step 1: D-Fructose 6-phosphate => D-Glucosamine 6-phosphate. L-Glutamine + D-Fructose 6-phosphate <=> L-Glutamate + D-Glucosamine 6-phosphate (R00768, EC 2.6.1.16). Catalysed by glutamine---fructose-6-phosphate transaminase (isomerizing): glmS (HU763_024535).
Step 2: D-Glucosamine 6-phosphate => alpha-D-Glucosamine 1-phosphate. alpha-D-Glucosamine 1-phosphate <=> D-Glucosamine 6-phosphate (R02060, EC 5.4.2.10). Catalysed by phosphoglucosamine mutase: glmM (HU763_021095).
Step 3: alpha-D-Glucosamine 1-phosphate => N-Acetyl-alpha-D-glucosamine 1-phosphate. Acetyl-CoA + alpha-D-Glucosamine 1-phosphate <=> CoA + N-Acetyl-alpha-D-glucosamine 1-phosphate (R05332, EC 2.3.1.157). Catalysed by bifunctional UDP-N-acetylglucosamine pyrophosphorylase / glucosamine-1-phosphate N-acetyltransferase: glmU (HU763_024545).
Step 4: N-Acetyl-alpha-D-glucosamine 1-phosphate => UDP-N-acetyl-alpha-D-glucosamine. UTP + N-Acetyl-alpha-D-glucosamine 1-phosphate <=> Diphosphate + UDP-N-acetyl-alpha-D-glucosamine (R00416, EC 2.7.7.23). Catalysed by bifunctional UDP-N-acetylglucosamine pyrophosphorylase / glucosamine-1-phosphate N-acetyltransferase: glmU.
Step 5: UDP-N-acetyl-alpha-D-glucosamine => UDP-N-acetyl-3-(1-carboxyvinyl)-D-glucosamine. Phosphoenolpyruvate + UDP-N-acetyl-alpha-D-glucosamine <=> UDP-N-acetyl-3-(1-carboxyvinyl)-D-glucosamine + Orthophosphate (R00660, EC 2.5.1.7). Catalysed by UDP-N-acetylglucosamine 1-carboxyvinyltransferase: murA (HU763_004865).
Step 6: UDP-N-acetyl-3-(1-carboxyvinyl)-D-glucosamine => UDP-N-acetylmuramate. UDP-N-acetylmuramate + NAD+ <=> UDP-N-acetyl-3-(1-carboxyvinyl)-D-glucosamine + NADH + H+ (R03191, EC 1.3.1.98). Catalysed by UDP-N-acetylmuramate dehydrogenase: murB (HU763_007635). Alternatively: UDP-N-acetylmuramate + NADP+ <=> UDP-N-acetyl-3-(1-carboxyvinyl)-D-glucosamine + NADPH + H+ (R03192, EC 1.3.1.98). Catalysed by UDP-N-acetylmuramate dehydrogenase: murB.

UDP-ManNAc3NAcA biosynthesis, UDP-GlcNAc => UDP-ManNAc3NAcA (module M01035, complete in this genome)
Step 1: UDP-N-acetyl-alpha-D-glucosamine => UDP-N-acetyl-2-amino-2-deoxy-D-glucuronate. UDP-N-acetyl-alpha-D-glucosamine + 2 NAD+ + H2O <=> UDP-N-acetyl-2-amino-2-deoxy-D-glucuronate + 2 NADH + 2 H+ (R00421, EC 1.1.1.136). Catalysed by UDP-N-acetyl-D-glucosamine dehydrogenase: wbpA (HU763_007125).
Step 2: UDP-N-acetyl-2-amino-2-deoxy-D-glucuronate => UDP-2-acetamido-2-deoxy-alpha-D-ribo-hex-3-uluronate. UDP-N-acetyl-2-amino-2-deoxy-D-glucuronate + NAD+ <=> UDP-2-acetamido-2-deoxy-alpha-D-ribo-hex-3-uluronate + NADH + H+ (R10140, EC 1.1.1.335). Catalysed by UDP-N-acetyl-2-amino-2-deoxyglucuronate dehydrogenase: wbpB (HU763_007130).
Step 3: UDP-2-acetamido-2-deoxy-alpha-D-ribo-hex-3-uluronate => UDP-2-acetamido-3-amino-2,3-dideoxy-alpha-D-glucuronate. UDP-2-acetamido-2-deoxy-alpha-D-ribo-hex-3-uluronate + L-Glutamate <=> UDP-2-acetamido-3-amino-2,3-dideoxy-alpha-D-glucuronate + 2-Oxoglutarate (R10141, EC 2.6.1.98). Catalysed by UDP-2-acetamido-2-deoxy-ribo-hexuluronate aminotransferase: HU763_007145.
Step 4: UDP-2-acetamido-3-amino-2,3-dideoxy-alpha-D-glucuronate => UDP-2,3-diacetamido-2,3-dideoxy-alpha-D-glucuronate. Acetyl-CoA + UDP-2-acetamido-3-amino-2,3-dideoxy-alpha-D-glucuronate <=> CoA + UDP-2,3-diacetamido-2,3-dideoxy-alpha-D-glucuronate (R10100, EC 2.3.1.201). Catalysed by UDP-2-acetamido-3-amino-2,3-dideoxy-glucuronate N-acetyltransferase: wbpD (HU763_007140).
Step 5: UDP-2,3-diacetamido-2,3-dideoxy-alpha-D-glucuronate <=> UDP-2,3-diacetamido-2,3-dideoxy-alpha-D-mannuronate (R09600, EC 5.1.3.23). Catalysed by UDP-GlcNAc3NAcA epimerase: wecB (HU763_007170).

CMP-KDO biosynthesis, ribulose-5P => CMP-KDO (module M00063, complete in this genome)
Step 1: D-Ribulose 5-phosphate => D-Arabinose 5-phosphate. D-Arabinose 5-phosphate <=> D-Ribulose 5-phosphate (R01530, EC 5.3.1.13). Catalysed by arabinose-5-phosphate isomerase: HU763_004830.
Step 2: D-Arabinose 5-phosphate => 3-Deoxy-D-manno-octulosonate 8-phosphate. 3-Deoxy-D-manno-octulosonate 8-phosphate + Orthophosphate <=> Phosphoenolpyruvate + D-Arabinose 5-phosphate + H2O (R03254, EC 2.5.1.55). Catalysed by 2-dehydro-3-deoxyphosphooctonate aldolase (KDO 8-P synthase): kdsA (HU763_005925).
Step 3: 3-Deoxy-D-manno-octulosonate 8-phosphate => 3-Deoxy-D-manno-octulosonate. 3-Deoxy-D-manno-octulosonate 8-phosphate + H2O <=> 3-Deoxy-D-manno-octulosonate + Orthophosphate (R03350, EC 3.1.3.45). Catalysed by 3-deoxy-D-manno-octulosonate 8-phosphate phosphatase (KDO 8-P phosphatase): HU763_004825.
Step 4: 3-Deoxy-D-manno-octulosonate => CMP-3-deoxy-D-manno-octulosonate. CTP + 3-Deoxy-D-manno-octulosonate <=> Diphosphate + CMP-3-deoxy-D-manno-octulosonate (R03351, EC 2.7.7.38). Catalysed by 3-deoxy-manno-octulosonate cytidylyltransferase (CMP-KDO synthetase): kdsB (HU763_007625).

dTDP-L-Rha biosynthesis, Glc-1P => dTDP-L-Rha (module M00793, complete in this genome)
Step 1: D-Glucose 1-phosphate => dTDP-glucose. dTTP + D-Glucose 1-phosphate <=> Diphosphate + dTDP-glucose (R02328, EC 2.7.7.24). Catalysed by glucose-1-phosphate thymidylyltransferase: rfbA (HU763_007215).
Step 2: dTDP-glucose => dTDP-4-oxo-6-deoxy-D-glucose. dTDP-glucose <=> dTDP-4-oxo-6-deoxy-D-glucose + H2O (R06513, EC 4.2.1.46). Catalysed by dTDP-glucose 4,6-dehydratase: rfbB (HU763_007205).
Step 3: dTDP-4-oxo-6-deoxy-D-glucose <=> dTDP-4-dehydro-beta-L-rhamnose (R06514, EC 5.1.3.13). Catalysed by dTDP-4-dehydrorhamnose 3,5-epimerase: rfbC (HU763_001225), rfbC (HU763_007220), HU763_017120.
Step 4: dTDP-4-dehydro-beta-L-rhamnose => dTDP-L-rhamnose. dTDP-L-rhamnose + NADP+ <=> dTDP-4-dehydro-beta-L-rhamnose + NADPH + H+ (R02777, EC 1.1.1.133). Catalysed by dTDP-4-dehydrorhamnose reductase: HU763_002665, rfbD (HU763_007210).

UDP-MurNAc biosynthesis, anhMurNAc => UDP-MurNAc (module M00996, complete in this genome)
Step 1: 1,6-Anhydro-N-acetyl-beta-muramate => N-Acetylmuramic acid 6-phosphate. ATP + 1,6-Anhydro-N-acetyl-beta-muramate + H2O <=> ADP + N-Acetylmuramic acid 6-phosphate (R12755, EC 2.7.1.170). Catalysed by anhydro-N-acetylmuramic acid kinase: HU763_002105.
Step 2: N-Acetylmuramic acid 6-phosphate => N-Acetylmuramate. N-Acetylmuramic acid 6-phosphate + H2O <=> N-Acetylmuramate + Orthophosphate (R11785, EC 3.1.3.105). Catalysed by N-acetyl-D-muramate 6-phosphate phosphatase: mupP (HU763_007055).
Step 3: N-Acetylmuramate => N-Acetylmuramic acid alpha-1-phosphate. N-Acetylmuramate + ATP <=> N-Acetylmuramic acid alpha-1-phosphate + ADP (R11024, EC 2.7.1.221). Catalysed by N-acetylmuramate 1-kinase: HU763_001965.
Step 4: N-Acetylmuramic acid alpha-1-phosphate => UDP-N-acetylmuramate. N-Acetylmuramic acid alpha-1-phosphate + UTP <=> UDP-N-acetylmuramate + Diphosphate (R11025, EC 2.7.7.99). Catalysed by N-acetyl-alpha-D-muramate 1-phosphate uridylyltransferase: HU763_001970.

UDP-Glc biosynthesis, Glc => UDP-Glc (module M00549, complete in this genome)
Step 1: alpha-D-Glucose => alpha-D-Glucose 6-phosphate. ATP + alpha-D-Glucose <=> ADP + alpha-D-Glucose 6-phosphate (R01786, EC 2.7.1.2). Catalysed by glucokinase: HU763_005085.
Step 2: alpha-D-Glucose 6-phosphate => D-Glucose 1-phosphate. D-Glucose 1-phosphate <=> alpha-D-Glucose 6-phosphate (R00959, EC 5.4.2.2). Catalysed by phosphoglucomutase: pgm (HU763_013415); phosphomannomutase / phosphoglucomutase: HU763_024020.
Step 3: D-Glucose 1-phosphate => UDP-glucose. UTP + D-Glucose 1-phosphate <=> Diphosphate + UDP-glucose (R00289, EC 2.7.7.9). Catalysed by UTP--glucose-1-phosphate uridylyltransferase: galU (HU763_015080).

GDP-Man biosynthesis, Fru-6P => GDP-Man (module M01000, complete in this genome)
Step 1: D-Fructose 6-phosphate <=> D-Mannose 6-phosphate. D-Mannose 6-phosphate <=> D-Fructose 6-phosphate (R00772, EC 5.3.1.8). Catalysed by mannose-1-phosphate guanylyltransferase / mannose-6-phosphate isomerase: HU763_020385.
Step 2: D-Mannose 6-phosphate <=> D-Mannose 1-phosphate (R01818, EC 5.4.2.8). Catalysed by phosphomannomutase / phosphoglucomutase: HU763_024020.
Step 3: D-Mannose 1-phosphate => GDP-mannose. GTP + D-Mannose 1-phosphate <=> Diphosphate + GDP-mannose (R00885, EC 2.7.7.13). Catalysed by mannose-1-phosphate guanylyltransferase / mannose-6-phosphate isomerase: HU763_020385.

UDP-GlcA/GalA biosynthesis, UDP-Glc => UDP-GlcA => UDP-GalA (module M00999, complete in this genome)
Step 1: UDP-glucose => UDP-glucuronate. UDP-glucose + H2O + 2 NAD+ <=> UDP-glucuronate + 2 NADH + 2 H+ (R00286, EC 1.1.1.22). Catalysed by UDPglucose 6-dehydrogenase: HU763_011680.
Step 2: UDP-glucuronate <=> UDP-D-galacturonate (R01385, EC 5.1.3.6). Catalysed by UDP-glucuronate 4-epimerase: HU763_011675.

ADP-LDmanHep biosynthesis, sedoheptulose-7P => ADP-LDmanHep (module M00064, partly present)
Step 1: Sedoheptulose 7-phosphate <=> D-glycero-beta-D-manno-Heptose 7-phosphate (R05645, EC 5.3.1.28). Catalysed by D-sedoheptulose 7-phosphate isomerase: HU763_020140.
Step 2: D-glycero-beta-D-manno-Heptose 7-phosphate => D-glycero-beta-D-manno-Heptose 1,7-bisphosphate. ATP + D-glycero-beta-D-manno-Heptose 7-phosphate <=> ADP + D-glycero-beta-D-manno-Heptose 1,7-bisphosphate (R05646, EC 2.7.1.167). Catalysed by D-beta-D-heptose 7-phosphate kinase / D-beta-D-heptose 1-phosphate adenosyltransferase: hldE (HU763_022100).
Step 3: D-glycero-beta-D-manno-Heptose 1,7-bisphosphate => D-glycero-beta-D-manno-Heptose 1-phosphate. D-glycero-beta-D-manno-Heptose 1,7-bisphosphate + H2O <=> D-glycero-beta-D-manno-Heptose 1-phosphate + Orthophosphate (R05647, EC 3.1.3.82). Catalysed by D-glycero-D-manno-heptose 1,7-bisphosphate phosphatase: gmhB (HU763_000100).
Step 4: D-glycero-beta-D-manno-Heptose 1-phosphate => ADP-D-glycero-beta-D-manno-heptose. ATP + D-glycero-beta-D-manno-Heptose 1-phosphate <=> Diphosphate + ADP-D-glycero-beta-D-manno-heptose (R05644, EC 2.7.7.70). Catalysed by D-beta-D-heptose 7-phosphate kinase / D-beta-D-heptose 1-phosphate adenosyltransferase: hldE.
Step 5: ADP-D-glycero-beta-D-manno-heptose => ADP-L-glycero-beta-D-manno-heptose. Reaction R05176. No gene is listed for this step.

CDP-Abe biosynthesis, Glc-1P => CDP-Abe (module M01030, partly present)
Step 1: D-Glucose 1-phosphate => CDP-glucose. CTP + D-Glucose 1-phosphate <=> Diphosphate + CDP-glucose (R00956, EC 2.7.7.33). Catalysed by glucose-1-phosphate cytidylyltransferase: rfbF (HU763_017130).
Step 2: CDP-glucose => CDP-4-dehydro-6-deoxy-D-glucose. CDP-glucose <=> CDP-4-dehydro-6-deoxy-D-glucose + H2O (R02426, EC 4.2.1.45). Catalysed by CDP-glucose 4,6-dehydratase: rfbG (HU763_017125).
Step 3: CDP-4-dehydro-6-deoxy-D-glucose => CDP-4-dehydro-3,6-dideoxy-D-glucose. CDP-4-dehydro-3,6-dideoxy-D-glucose + NAD+ + H2O <=> CDP-4-dehydro-6-deoxy-D-glucose + NADH + H+ (R03391, EC 1.17.1.1). Catalysed by CDP-4-dehydro-6-deoxyglucose reductase, E3: HU763_023630. Alternatively: CDP-4-dehydro-3,6-dideoxy-D-glucose + NADP+ + H2O <=> CDP-4-dehydro-6-deoxy-D-glucose + NADPH + H+ (R03392, EC 1.17.1.1). Catalysed by CDP-4-dehydro-6-deoxyglucose reductase, E3: HU763_023630.
Step 4: CDP-4-dehydro-3,6-dideoxy-D-glucose => CDP-abequose. Reaction R08711. No gene is listed for this step.

GDP-DDmanHep biosynthesis, sedoheptulose-7P => GDP-DDmanHep (module M01028, partly present)
Step 1: Sedoheptulose 7-phosphate <=> D-glycero-alpha-D-manno-Heptose 7-phosphate (R09769, EC 5.3.1.28). Catalysed by D-sedoheptulose 7-phosphate isomerase: HU763_020140.
Step 2: D-glycero-alpha-D-manno-Heptose 7-phosphate => D-glycero-alpha-D-manno-Heptose 1,7-bisphosphate. Reaction R09770. No gene is listed for this step.
Step 3: D-glycero-alpha-D-manno-Heptose 1,7-bisphosphate => D-glycero-alpha-D-manno-Heptose 1-phosphate. D-glycero-alpha-D-manno-Heptose 1,7-bisphosphate + H2O <=> D-glycero-alpha-D-manno-Heptose 1-phosphate + Orthophosphate (R09771, EC 3.1.3.83). Catalysed by D-glycero-D-manno-heptose 1,7-bisphosphate phosphatase: gmhB.
Step 4: D-glycero-alpha-D-manno-Heptose 1-phosphate => GDP-D-glycero-alpha-D-manno-heptose. Reaction R09772. No gene is listed for this step.

Further reactions
- UDP-N-acetyl-alpha-D-glucosamine => UDP-2-acetamido-4-dehydro-2,6-dideoxyglucose. UDP-N-acetyl-alpha-D-glucosamine <=> UDP-2-acetamido-4-dehydro-2,6-dideoxyglucose + H2O (R10266, EC 4.2.1.135). Catalysed by UDP-N-acetylglucosamine 4,6-dehydratase: HU763_007195.
- UDP-N-acetyl-alpha-D-glucosamine <=> UDP-N-acetyl-D-mannosamine (R00420, EC 5.1.3.14). Catalysed by UDP-N-acetylglucosamine 2-epimerase (non-hydrolysing): wecB (HU763_007225).
- UDP-glucose <=> UDP-alpha-D-galactose (R00291, EC 5.1.3.2). Catalysed by UDP-glucose 4-epimerase: HU763_002670, galE (HU763_012110).
- GDP-mannose => GDP-D-mannuronate. GDP-mannose + H2O + 2 NAD+ <=> GDP-D-mannuronate + 2 NADH + 2 H+ (R00880, EC 1.1.1.132). Catalysed by GDP-mannose 6-dehydrogenase: HU763_020330.
- alpha-D-Glucose 6-phosphate <=> D-Fructose 6-phosphate (R13199, EC 5.3.1.9). Catalysed by glucose-6-phosphate isomerase: pgi (HU763_021005).
- N-Acetyl-D-glucosamine => N-Acetyl-alpha-D-glucosamine 1-phosphate. N-Acetyl-D-glucosamine + ATP <=> N-Acetyl-alpha-D-glucosamine 1-phosphate + ADP (R08968, EC 2.7.1.162, 2.7.1.-). Catalysed by N-acetylmuramate 1-kinase: HU763_001965.

Modules complete in this genome
- CMP-KDO biosynthesis, ribulose-5P => CMP-KDO (M00063)
- UDP-Glc biosynthesis, Glc => UDP-Glc (M00549)
- dTDP-L-Rha biosynthesis, Glc-1P => dTDP-L-Rha (M00793)
- UDP-GlcNAc biosynthesis, prokaryotes, Fru-6P => UDP-GlcNAc (M00909)
- UDP-MurNAc biosynthesis, Fru-6P => UDP-MurNAc (M00995)
- UDP-GlcA/GalA biosynthesis, UDP-Glc => UDP-GlcA => UDP-GalA (M00999)
- UDP-ManNAc3NAcA biosynthesis, UDP-GlcNAc => UDP-ManNAc3NAcA (M01035)
- UDP-MurNAc biosynthesis, anhMurNAc => UDP-MurNAc (M00996)
- GDP-Man biosynthesis, Fru-6P => GDP-Man (M01000)
